Pathway: Tryptophan metabolism - Bacillus sp. R45
KEGG pathway bacx00380
Organism: Bacillus sp. R45 (Prokaryotes > Bacteria > Bacilli > Bacillus)
Projected from a reference pathway through KEGG orthologs, so not all of it need apply to this organism.
Only part of this genome's gene assignments is listed here.
Class: Metabolism > Amino acid metabolism

[Reactions]
  2-Oxoadipate => Glutaryl-CoA. 2-Oxoadipate + CoA + NAD+ <=> Glutaryl-CoA + CO2 + NADH + H+ (R01933, EC 1.2.1.-). Catalysed by dihydrolipoyl dehydrogenase: lpdA (L3V45_07225), lpdA (L3V45_11730); 2-oxoglutarate dehydrogenase E2 component (dihydrolipoamide succinyltransferase): odhB (L3V45_09740).
